One subsystem of AGORA2 Staphylococcus hominis subsp hominis C80, a genome-scale metabolic model of Staphylococcus hominis subsp hominis C80, version 2.01: 20 reactions and 22 genes.

1. aconitase (half-reaction A, Citrate hydro-lyase), EC 4.2.1.3
   Citrate <-> cis-Aconitate + H2O  (cytosol)
   Genes: g.1455.peg.710 and unknown gene

2. aconitase (half-reaction B, Isocitrate hydro-lyase), EC 4.2.1.3
   cis-Aconitate + H2O <-> Isocitrate  (cytosol)
   Genes: unknown gene and g.1455.peg.710

3. Isocitrate Dehydrogenase (NADP), EC 1.1.1.42
   Isocitrate + NADP+ -> 2-Oxoglutarate + CO2 + NADPH  (cytosol)
   Genes: 435837.3.1241_7.peg

4. 2-oxoglutarate synthase (rev), EC 1.2.7.3
   CO2 + Reduced ferredoxin + Succinyl-CoA <-> 2-Oxoglutarate + CoA + Oxidized ferredoxin + H+  (cytosol)
   Genes: 435837.3.1595_15.peg or 435837.3.1596_14.peg

5. 2-oxoglutarate dehydrogenase, EC 1.2.4.2
   2-Oxoglutarate + H+ + Thiamine diphosphate -> 3-Carboxy-1-hydroxypropyl-ThPP + CO2  (cytosol)
   Genes: 435837.3.1482_11.peg or 435837.3.1483_12.peg

6. 3-Carboxy-1-hydroxypropyl-ThPP:lipoamide, EC 1.2.4.2
   3-Carboxy-1-hydroxypropyl-ThPP + lipoamide <-> S-Succinyldihydrolipoamide + Thiamine diphosphate  (cytosol)
   Genes: 435837.3.1482_11.peg or 435837.3.1483_12.peg

7. Oxaloacetate synthase, reversible, EC 2.3.3.1, 2.3.3.3, 4.1.3.7
   Citrate + CoA + H+ <-> Acetyl-CoA + H2O + Oxaloacetate  (cytosol)
   Genes: 435837.3.1240.peg

8. ITP oxaloacetate carboxy lyase adding ITP phosphoenolpyruvate forming, irreversible
   ITP(3-) + Oxaloacetate -> CO2 + IDP(3-) + Phosphoenolpyruvate  (cytosol)
   Genes: g.1455.peg.639

9. phosphoenolpyruvate carboxykinase, EC 4.1.1.49
   ATP + Oxaloacetate -> ADP + CO2 + Phosphoenolpyruvate  (cytosol)
   Genes: 435837.3.1158_20.peg

10. succinate dehyrdogenase, EC 1.3.99.1
   FADH2 + Ubiquinone-8 <-> FAD + Ubiquinol-8  (cytosol)
   Genes: (g.1455.peg.186 and g.1455.peg.848) or g.1455.peg.804

11. fumarate reductase, EC 1.3.99.1
   Fumarate + Ubiquinol-8 -> Ubiquinone-8 + Succinate  (cytosol)

12. succinate dehydrogenase, EC 1.3.5.2
   FAD + Succinate <-> FADH2 + Fumarate  (cytosol)
   Genes: g.1455.peg.186 and g.1455.peg.848 and g.1455.peg.804

13. Fumarase, EC 4.2.1.2
   Fumarate + H2O <-> L-malate  (cytosol)
   Genes: 435837.3.1132_36.peg

14. (S)-Malate:FAD oxidoreductase, irreversible
   FAD + L-malate -> FADH2 + Oxaloacetate  (cytosol)
   Genes: g.1455.peg.1553 or g.1455.peg.1261

15. Malate dehydrogenase (ubiquinone 8 as acceptor), EC 1.1.5.4
   L-malate + Ubiquinone-8 -> Oxaloacetate + Ubiquinol-8  (cytosol)
   Genes: 435837.3.398_40.peg or 435837.3.625_40.peg

16. Malate dehydrogenase (menaquinone 8 as acceptor), EC 1.1.5.4
   L-malate + Menaquinone 8 -> Menaquinol 8 + Oxaloacetate  (cytosol)
   Genes: 435837.3.398_40.peg or 435837.3.625_40.peg

17. succinate dehydrogenase (irreversible), EC 1.3.5.2
   Ubiquinone-8 + Succinate -> Fumarate + Ubiquinol-8  (cytosol)
   Genes: 435837.3.1730_28.peg or 435837.3.1731_27.peg or 435837.3.1732_32.peg

18. succinate dehydrogenase (irreversible) (menaquinone8)
   Menaquinone 8 + Succinate -> Fumarate + Menaquinol 8  (cytosol)
   Genes: 435837.3.1730_28.peg or 435837.3.1731_27.peg or 435837.3.1732_32.peg

19. succinyl-CoA synthetase (ADP-forming), EC 6.2.1.5
   ATP + CoA + Succinate <-> ADP + phosphate + Succinyl-CoA  (cytosol)
   Genes: 435837.3.1639_20.peg or 435837.3.1640_21.peg

20. succinyl-CoA:enzyme N6-(dihydrolipoyl)lysine S-succinyltransferase, irreversible
   dihydrolipoamide + Succinyl-CoA -> S-Succinyldihydrolipoamide + CoA  (cytosol)
   Genes: 435837.3.1482_11.peg or 435837.3.1483_12.peg

Subsystem: Citric acid cycle